One subsystem of Rectum.out.p_ctg.gfa.seq.fa.len.linear.fa.bin.1271 (ParkinsonLab/ChickenGIT_modeling), a genome-scale metabolic model of an organism or community that the file does not name: 6 reactions and 4 genes.

- Ribose 1-phosphate ⇌ ribose-5-phosphate in the cytosol. D-Ribose 1,5-phosphomutase (EC 5.4.2.7, 2.7.5.6), encoded by sequence_1_1446171_1444648 or sequence_1_421188_422360. MetaNetX MNXR106810.
- Phosphate + Deoxyguanosine ⇌ deoxyribose-1-phosphate + Guanine in the cytosol. Deoxyguanosine:orthophosphate ribosyltransferase (EC 2.4.2.2, 2.4.2.4), encoded by sequence_2_131871_130672 or sequence_2_133191_131992. KEGG R01969; MetaNetX MNXR103346.
- Phosphate + Deoxyuridine ⇌ Uracil + deoxyribose-1-phosphate in the cytosol. deoxyuridine:orthophosphate 2-deoxy-D-ribosyltransferase (EC 2.4.2.2, 2.4.2.4), encoded by sequence_2_131871_130672 or sequence_2_133191_131992. KEGG R02484; MetaNetX MNXR97818.
- Phosphate + Deoxyinosine ⇌ deoxyribose-1-phosphate + HYXN in the cytosol. Deoxyinosine:orthophosphate ribosyltransferase (EC 2.4.2.2, 2.4.2.4), encoded by sequence_2_131871_130672 or sequence_2_133191_131992. KEGG R02748; MetaNetX MNXR103348.
- deoxyribose-1-phosphate ⇌ deoxyribose-5-phosphate in the cytosol. 2-Deoxy-D-ribose 1-phosphate 1,5-phosphomutase (EC 5.4.2.7, 2.7.5.6), encoded by sequence_1_421188_422360. KEGG R02749; MetaNetX MNXR103116.
- Ribose 1-phosphate ⇌ alpha-D-Ribose 5-phosphate in the cytosol. D-Ribose 1,5-phosphomutase (EC 5.4.2.7, 2.7.5.6), encoded by sequence_1_1446171_1444648 or sequence_1_421188_422360.

Subsystem: purine ribonucleosides degradation